One subsystem of W290_S156.asm1 (Gibbons-Lab/2023_cdiff_venturelli), a genome-scale metabolic model of an organism or community that the file does not name: 3 reactions and 3 genes.
The model file names no subsystems; reactions are grouped by the subsystem or pathway that their identifiers have in BiGG, VMH, KEGG or MetaCyc, so a group may be only a fragment of its pathway.

1. 2-dehydropantoate formaldehyde-lyase (3-methyl-2-oxobutanoate-forming), EC 2.1.2.11, 4.1.2.12
   2-Dehydropantoate <=> 3-Methyl-2-oxobutanoate + Formaldehyde  (cytosol)
   Genes: W290_S156_k141_113_13

2. ACPPD
   H2O + Holo[acp] => Apo[acp] + 2 H+ + Pantetheine 4'-phosphate  (cytosol)
   Genes: W290_S156_k141_125_28

3. HACPS
   Apo[acp] + Coenzyme A => Holo[acp] + Adenosine 3',5'-bisphosphate  (cytosol)
   Genes: W290_S156_k141_75_52

Genes: W290_S156_k141_113_13, W290_S156_k141_125_28, W290_S156_k141_75_52

Subsystem: Pantothenate and CoA biosynthesis